Tyrosine metabolism in Staphylococcus pasteuri SP1
Subsystem of AGORA2 Staphylococcus pasteuri SP1, a genome-scale metabolic model of Staphylococcus pasteuri SP1, version 2.01. It holds 4 reactions and 4 genes.

1. 3, 4-Dihydroxyphenylethyleneglycol:NAD+ Oxidoreductase, EC 1.1.1.1
   3,4-Dihydroxymandelaldehyde + H+ + NADH <-> 3,4-Dihydroxyphenylethyleneglycol + NAD+  (cytosol)
   Genes: g.208650.CDS.197

2. prephenate dehydrogenase, EC 1.3.1.12
   NAD+ + Prephenate -> 3-(4-hydroxyphenyl)pyruvate + CO2 + NADH  (cytosol)
   Genes: g.208650.CDS.1974

3. Tyrosine Transaminase, EC 2.6.1.1, 2.6.1.5, 2.6.1.57, 2.6.1.9
   2-Oxoglutarate + L-tyrosine <-> 3-(4-hydroxyphenyl)pyruvate + L-glutamate  (cytosol)
   Genes: g.208650.CDS.55 or (g.208650.CDS.1404 and unknown gene)

4. PrephenateNADP+ oxidoreductase(decarboxylating), EC 1.3.1.13
   NADP+ + Prephenate -> 3-(4-hydroxyphenyl)pyruvate + CO2 + NADPH  (cytosol)
   Genes: g.208650.CDS.1974

Genes: g.208650.CDS.197, g.208650.CDS.1974, g.208650.CDS.55, g.208650.CDS.1404